Purine and Pyrimidine Biosynthesis in an organism or community that the file does not name
Subsystem of YK0002 (franciscozorrilla/melanie_screen_GEMs), a genome-scale metabolic model of an organism or community that the file does not name. It holds 23 reactions and 22 genes.
The model file names no subsystems; reactions are grouped by the subsystem or pathway that their identifiers have in BiGG, VMH, KEGG or MetaCyc, so a group may be only a fragment of its pathway.

- 5-amino-1-(5-phospho-D-ribosyl)imidazole + ATP + Bicarbonate -> 5-phosphoribosyl-5-carboxyaminoimidazole + ADP + H+ + Phosphate in the cytosol. Phosphoribosylaminoimidazole carboxylase (EC 6.3.4.18), encoded by NZ_CP030105_1_1891 or NZ_CP030105_1_2757.
- 5-amino-1-(5-phospho-D-ribosyl)imidazole-4-carboxylate <-> 5-phosphoribosyl-5-carboxyaminoimidazole in the cytosol. Phosphoribosylaminoimidazole carboxylase (mutase rxn) (EC 5.4.99.18), encoded by NZ_CP030105_1_1892 or NZ_CP030105_1_2757.
- L-Aspartate + Carbamoyl phosphate -> N-Carbamoyl-L-aspartate + H+ + Phosphate in the cytosol. Aspartate carbamoyltransferase (EC 2.1.3.2), encoded by NZ_CP030105_1_1872.
- (S)-Dihydroorotate + H2O <-> N-Carbamoyl-L-aspartate + H+ in the cytosol. Dihydroorotase (EC 3.5.2.3), encoded by NZ_CP030105_1_1871.
- ATP + L-Glutamine + H2O + UTP -> ADP + CTP + L-Glutamate + 2 H+ + Phosphate in the cytosol. CTP synthase (glutamine) (EC 6.3.4.2), encoded by NZ_CP030105_1_86.
- (S)-Dihydroorotate + O2 -> Hydrogen peroxide + Orotate in the cytosol. Dihydoorotic acid dehydrogenase  irreversible (EC 1.3.99.11), encoded by NZ_CP030105_1_1868.
- Orotidine 5'-phosphate + Diphosphate <-> Orotate + 5-Phospho-alpha-D-ribose 1-diphosphate in the cytosol. Orotate phosphoribosyltransferase (EC 2.4.2.10), encoded by NZ_CP030105_1_1866.
- L-Glutamine + H2O + 5-Phospho-alpha-D-ribose 1-diphosphate -> L-Glutamate + Diphosphate + 5-Phospho-beta-D-ribosylamine in the cytosol. Glutamine phosphoribosyldiphosphate amidotransferase (EC 2.4.2.14), encoded by NZ_CP030105_1_1886.
- ATP + Glycine + 5-Phospho-beta-D-ribosylamine <-> ADP + N1-(5-Phospho-D-ribosyl)glycinamide + H+ + Phosphate in the cytosol. Phosphoribosylglycinamide synthase (EC 6.3.4.13), encoded by NZ_CP030105_1_1882.
- 10-Formyltetrahydrofolate + N1-(5-Phospho-D-ribosyl)glycinamide <-> N2-Formyl-N1-(5-phospho-D-ribosyl)glycinamide + H+ + 5,6,7,8-Tetrahydrofolate in the cytosol. Phosphoribosylglycinamide formyltransferase (EC 2.1.2.2), encoded by NZ_CP030105_1_1884.
- ATP + N2-Formyl-N1-(5-phospho-D-ribosyl)glycinamide + L-Glutamine + H2O -> ADP + 2-(Formamido)-N1-(5-phospho-D-ribosyl)acetamidine + L-Glutamate + H+ + Phosphate in the cytosol. Phosphoribosylformylglycinamidine synthase (EC 6.3.5.3), encoded by NZ_CP030105_1_1888.
- 10-Formyltetrahydrofolate + 5-Amino-1-(5-Phospho-D-ribosyl)imidazole-4-carboxamide <-> 5-Formamido-1-(5-phospho-D-ribosyl)imidazole-4-carboxamide + 5,6,7,8-Tetrahydrofolate in the cytosol. Phosphoribosylaminoimidazolecarboxamide formyltransferase (EC 2.1.2.3), encoded by NZ_CP030105_1_1883.
- H2O + IMP <-> 5-Formamido-1-(5-phospho-D-ribosyl)imidazole-4-carboxamide in the cytosol. IMP cyclohydrolase (EC 3.5.4.10), encoded by NZ_CP030105_1_1883.
- H+ + Orotidine 5'-phosphate -> CO2 + UMP in the cytosol. Orotidine-5'-phosphate decarboxylase (EC 4.1.1.23), encoded by NZ_CP030105_1_1867.
- 5-amino-1-(5-phospho-D-ribosyl)imidazole-4-carboxylate + L-Aspartate + ATP -> (S)-2-[5-Amino-1-(5-phospho-D-ribosyl)imidazole-4-carboxamido]succinate + ADP + H+ + Phosphate in the cytosol. Phosphoribosylaminoimidazolesuccinocarboxamide synthase (EC 6.3.2.6), encoded by NZ_CP030105_1_1890.
- (S)-2-[5-Amino-1-(5-phospho-D-ribosyl)imidazole-4-carboxamido]succinate <-> 5-Amino-1-(5-Phospho-D-ribosyl)imidazole-4-carboxamide + Fumarate in the cytosol. Adenylosuccinate lyase (EC 4.3.2.2), encoded by NZ_CP030105_1_2339.
- N6-(1,2-Dicarboxyethyl)-AMP <-> AMP + Fumarate in the cytosol. Adenylsuccinate lyase (EC 4.3.2.2), encoded by NZ_CP030105_1_2339.
- L-Aspartate + GTP + IMP -> N6-(1,2-Dicarboxyethyl)-AMP + GDP + 2 H+ + Phosphate in the cytosol. Adenylosuccinate synthase (EC 6.3.4.4), encoded by NZ_CP030105_1_2340.
- DATP + GMP <-> DADP + GDP in the cytosol. Guanylate kinase  GMPdATP (EC 2.7.4.8), encoded by NZ_CP030105_1_985.
- GMP + 2 H+ + NADPH -> IMP + NADP+ + Ammonium in the cytosol. GMP reductase (EC 1.7.1.7), encoded by NZ_CP030105_1_2341.
- H2O + IMP + NAD+ -> H+ + NADH + Xanthosine 5'-phosphate in the cytosol. IMP dehydrogenase (EC 1.1.1.205), encoded by NZ_CP030105_1_2278.
- ATP + Ammonium + Xanthosine 5'-phosphate -> AMP + GMP + 2 H+ + Diphosphate in the cytosol. GMP synthase (EC 6.3.5.2), encoded by NZ_CP030105_1_2732.
- ATP + L-Glutamine + H2O + Xanthosine 5'-phosphate -> AMP + L-Glutamate + GMP + 2 H+ + Diphosphate in the cytosol. GMP synthase (EC 6.3.5.2), encoded by NZ_CP030105_1_2732 or NZ_CP030105_1_398.